Purine synthesis in Escherichia coli DEC5D
Subsystem of AGORA2 Escherichia coli DEC5D, a genome-scale metabolic model of Escherichia coli DEC5D, version 2.01. It holds 13 reactions and 13 genes.

reaction | equation | compartment | EC | gene rule | PMID
ADSL1r: adenylsuccinate lyase | N6-(1,2-Dicarboxyethyl)-AMP <=> AMP + Fumarate | cytosol | 4.3.2.2 | (WP_000423729.1 or BB99_RS15600) or (WP_000423729.1 or BB99_RS15600) | -
ADSL2r: adenylosuccinate lyase | (S)-2-[5-Amino-1-(5-phospho-D-ribosyl)imidazole-4-carboxamido]succinate <=> 5-Amino-1-(5-Phospho-D-ribosyl)imidazole-4-carboxamide + Fumarate | cytosol | 4.3.2.2 | (BB99_RS15600 or WP_000423729.1) or (WP_000423729.1 or BB99_RS15600) | -
AICART: Phosphoribosylaminoimidazolecarboxamide Formyltransferase | 10-Formyltetrahydrofolate + 5-Amino-1-(5-Phospho-D-ribosyl)imidazole-4-carboxamide <=> 5-Formamido-1-(5-phospho-D-ribosyl)imidazole-4-carboxamide + 5,6,7,8-Tetrahydrofolate | cytosol | 2.1.2.3 | 868158.3.4774_12.peg | -
IMPC: IMP Cyclohydrolase | Water + IMP <=> 5-Formamido-1-(5-phospho-D-ribosyl)imidazole-4-carboxamide | cytosol | 2.1.2.3, 3.5.4.10 | 868158.3.4774_12.peg | -
GLUPRT: Glutamine Phosphoribosyldiphosphate Amidotransferase | L-glutamine + Water + 5-Phospho-alpha-D-ribose 1-diphosphate => L-glutamate + Diphosphate + 5-Phospho-beta-D-ribosylamine | cytosol | 2.4.2.14 | 868158.3.2996.peg | -
PRAGS: phosphoribosylglycinamide synthetase | ATP + Glycine + 5-Phospho-beta-D-ribosylamine => ADP + N1-(5-Phospho-D-ribosyl)glycinamide + proton + hydrogenphosphate | cytosol | 6.3.4.13 | 868158.3.4773.peg | -
GARFTi: phosphoribosylglycinamide formyltransferase, irreversible | 10-Formyltetrahydrofolate + N1-(5-Phospho-D-ribosyl)glycinamide => N2-Formyl-N1-(5-phospho-D-ribosyl)glycinamide + proton + 5,6,7,8-Tetrahydrofolate | cytosol | 2.1.2.2 | 868158.3.3171_3.peg | -
PRFGS: Phosphoribosylformylglycinamidine Synthase | ATP + N2-Formyl-N1-(5-phospho-D-ribosyl)glycinamide + L-glutamine + Water => ADP + 2-(Formamido)-N1-(5-phospho-D-ribosyl)acetamidine + L-glutamate + proton + hydrogenphosphate | cytosol | 6.3.5.3 | 868158.3.3236_5_6.peg or 868158.3.3236_5_6.peg | -
PRAIS: phosphoribosylaminoimidazole synthase | ATP + 2-(Formamido)-N1-(5-phospho-D-ribosyl)acetamidine => ADP + 5-amino-1-(5-phospho-D-ribosyl)imidazole + 2 proton + hydrogenphosphate | cytosol | 6.3.3.1 | 868158.3.3170_8.peg | -
AIRC4: Phosphoribosylaminoimidazole carboxylase | 5-amino-1-(5-phospho-D-ribosyl)imidazole + ATP + Bicarbonate => 5-amino-1-(5-phospho-D-ribosyl)imidazole-4-carboxylate + ADP + proton + hydrogenphosphate | cytosol | 4.1.1.21 | 868158.3.890_9.peg | -
PRASCSi: phosphoribosylaminoimidazolesuccinocarboxamide synthase | 5-amino-1-(5-phospho-D-ribosyl)imidazole-4-carboxylate + L-aspartate + ATP => (S)-2-[5-Amino-1-(5-phospho-D-ribosyl)imidazole-4-carboxamido]succinate + ADP + proton + hydrogenphosphate | cytosol | 6.3.2.6 | 868158.3.3145_10.peg | -
GART: GAR transformylase-T | ATP + Formate + N1-(5-Phospho-D-ribosyl)glycinamide => ADP + N2-Formyl-N1-(5-phospho-D-ribosyl)glycinamide + proton + hydrogenphosphate | cytosol | 2.1.2.- | BB99_RS12060 or WP_000173471.1 | -
INSK: Insosine Kinase | ATP + Inosine => ADP + proton + IMP | cytosol | 2.7.1.73 | BB99_RS19270 | -